hypotaurine degradation in an organism or community that the file does not name
Subsystem of SRR22360825_bin.2 (ParkinsonLab/Chicken_microbiome), a genome-scale metabolic model of an organism or community that the file does not name. It holds 25 reactions and 1 gene.

1. 2,5-dioxopentanoate:NADP+ 5-oxidoreductase, EC 1.2.1.3, 1.1.1.70
   H2O + NADP + 2,5-Dioxopentanoate ⇌ 2 H+ + NADPH + 2-Oxoglutarate  (cytosol)
   Genes: k141_133121_1841_789

2. Acetaldehyde:NAD+ oxidoreductase, EC 1.2.1.3, 1.1.1.70
   H2O + NAD + Acetaldehyde → 2 H+ + Acetate + NADH  (cytosol)
   Genes: k141_133121_1841_789

3. 3-aminopropanal:NAD+ oxidoreductase, EC 1.2.1.3, 1.1.1.70
   2 H+ + NADH + beta-Alanine ⇌ H2O + NAD + 3-Aminopropanal  (cytosol)
   Genes: k141_133121_1841_789

4. D-Glyceraldehyde:NAD+ oxidoreductase, EC 1.2.1.3, 1.1.1.70
   H2O + NAD + D-Glyceraldehyde → 2 H+ + NADH + Glycerate  (cytosol)
   Genes: k141_133121_1841_789

5. 4-Aminobutyraldehyde:NAD+ oxidoreductase, EC 1.2.1.3, 1.1.1.70
   H2O + NADP + 4-Aminobutanal → 2 H+ + NADPH + GABA  (cytosol)
   Genes: k141_133121_1841_789

6. 4-aminobutanal:NAD+ 1-oxidoreductase, EC 1.2.1.3, 1.1.1.70
   H2O + NAD + 4-Aminobutanal → 2 H+ + NADH + GABA  (cytosol)
   Genes: k141_133121_1841_789

7. Indole-3-acetaldehyde:NAD+ oxidoreductase, EC 1.2.1.3, 1.1.1.70
   H2O + NAD + Indoleacetaldehyde ⇌ 2 H+ + NADH + Indoleacetate  (cytosol)
   Genes: k141_133121_1841_789

8. 2-Propyn-1-al:NAD+ oxidoreductase, EC 1.2.1.3, 1.1.1.70
   H2O + NAD + 2-Propyn-1-al ⇌ 2 H+ + NADH + Propynoate  (cytosol)
   Genes: k141_133121_1841_789

9. D-Glucuronolactone:NAD+ oxidoreductase, EC 1.2.1.3, 1.1.1.70
   2 H2O + NAD + Glucurone → 3 H+ + NADH + D-Glucarate  (cytosol)
   Genes: k141_133121_1841_789

10. 4-Trimethylammoniobutanal:NAD+ 1-oxidoreductase, EC 1.2.1.3, 1.1.1.70
   H2O + NAD + 4-Trimethylammoniobutanal ⇌ 2 H+ + NADH + gamma-butyrobetaine  (cytosol)
   Genes: k141_133121_1841_789

11. 3,4-Dihydroxyphenylacetaldehyde:NAD+ oxidoreductase, EC 1.2.1.3, 1.1.1.70
   H2O + NAD + Protocatechuatealdehyde ⇌ 2 H+ + NADH + Homoprotocatechuate  (cytosol)
   Genes: k141_133121_1841_789

12. (S)-Methylmalonate semialdehyde:NAD+ oxidoreductase, EC 1.2.1.3, 1.1.1.70
   H2O + NAD + 3-Oxo-2-methylpropanoate ⇌ 2 H+ + NADH + Methylmalonate  (cytosol)
   Genes: k141_133121_1841_789

13. Imidazole acetaldehyde:NAD+ oxidoreductase, EC 1.2.1.3, 1.1.1.70
   H2O + NAD + Imidazole acetaldehyde ⇌ 2 H+ + NADH + 4-Imidazoleacetate  (cytosol)
   Genes: k141_133121_1841_789

14. 3alpha,7alpha-Dihydroxy-5beta-cholestan-26-al:NAD+ oxidoreductase, EC 1.2.1.3, 1.1.1.70
   H2O + NAD + 3alpha,7alpha-Dihydroxy-5beta-cholestan-26-al ⇌ 2 H+ + NADH + 3alpha,7alpha-Dihydroxy-5beta-cholestanate  (cytosol)
   Genes: k141_133121_1841_789

15. 3,4-Dihydroxymandelaldehyde:NAD+ oxidoreductase, EC 1.2.1.3, 1.1.1.70
   H2O + NAD + 3,4-Dihydroxymandelaldehyde ⇌ 2 H+ + NADH + Dihydroxymandelic acid  (cytosol)
   Genes: k141_133121_1841_789

16. 3-Methoxy-4-hydroxyphenylglycolaldehyde:NAD+ oxidoreductase, EC 1.2.1.3, 1.1.1.70
   H2O + NAD + 3-Methoxy-4-hydroxyphenylglycolaldehyde ⇌ 2 H+ + NADH + Vanillylmandelic acid  (cytosol)
   Genes: k141_133121_1841_789

17. 5-Hydroxyindoleacetaldehyde:NAD+ oxidoreductase, EC 1.2.1.3, 1.1.1.70
   H2O + NAD + 5-Hydroxyindoleacetaldehyde ⇌ 2 H+ + NADH + 5-Hydroxyindoleacetate  (cytosol)
   Genes: k141_133121_1841_789

18. N4-Acetylaminobutanal:NAD+ oxidoreductase, EC 1.2.1.3, 1.1.1.70
   H2O + NAD + N4-Acetylaminobutanal ⇌ 2 H+ + NADH + 4-Acetamidobutanoate  (cytosol)
   Genes: k141_133121_1841_789

19. Chloroacetaldehyde:NAD+ oxidoreductase, EC 1.2.1.3, 1.1.1.70
   H2O + NAD + 2-Chloroethanal ⇌ 2 H+ + NADH + Chloroacetic acid  (cytosol)
   Genes: k141_133121_1841_789

20. Aldehyde:NAD+ oxidoreductase, EC 1.2.1.3, 1.1.1.70
   H2O + NAD + Perillaldehyde ⇌ 2 H+ + NADH + Perillic acid  (cytosol)
   Genes: k141_133121_1841_789

21. 1-octanal dehydrogenase (NAD+), EC 1.2.1.3, 1.1.1.70
   H2O + NAD + octanal ⇌ 2 H+ + NADH + octanoate  (cytosol)
   Genes: k141_133121_1841_789

22. fatty aldehyde dehydrogenase, EC 1.2.1.3, 1.1.1.70
   H2O + NAD + 1-Octanal ⇌ 2 H+ + NADH + octanoate  (cytosol)
   Genes: k141_133121_1841_789

23. aldehyde dehydrogenase, putative / antiquitin, putative, EC 1.2.1.3, 1.1.1.70
   H2O + NADP + Acetaldehyde → 2 H+ + Acetate + NADPH  (cytosol)
   Genes: k141_133121_1841_789

24. 3-Butyn-1-al:NAD+ oxidoreductase, EC 1.2.1.3, 1.1.1.70
   H2O + NAD + 3-Butyn-1-al ⇌ 2 H+ + NADH + 3-Butynoate  (cytosol)
   Genes: k141_133121_1841_789

25. ALDEHYDE DEHYDROGENASE, EC 1.2.1.3, 1.1.1.70
   H2O + NAD + 2-Oxopropanal → 2 H+ + Pyruvate + NADH  (cytosol)
   Genes: k141_133121_1841_789